Core39765.1 SEED model (ModelSEED/ProjectNotebooks): Purine conversions
Organism: Hydrogenovibrio crunogenus
9 reactions and 9 genes.

1. IMP:L-aspartate ligase (GDP-forming), EC 6.3.4.4
   GTP + L-Aspartate + IMP → Phosphate + GDP + 2 H+ + Adenylosuccinate  (cytosol)
   Genes: peg.2050

2. N6-(1,2-Dicarboxyethyl)AMP AMP-lyase, EC 4.3.2.2
   Adenylosuccinate ⇌ AMP + Fumarate  (cytosol)
   Genes: peg.2095

3. dGTP triphosphohydrolase, EC 3.1.5.1
   H2O + dGTP ⇌ H+ + Deoxyguanosine + Triphosphate  (cytosol)
   Genes: peg.2036

4. ATP:AMP phosphotransferase, EC 2.7.4.3
   ATP + dAMP ⇌ ADP + dADP  (cytosol)
   Genes: peg.3

5. IMP:NAD+ oxidoreductase, EC 1.1.1.205
   H2O + NAD + IMP ⇌ NADH + H+ + XMP  (cytosol)
   Genes: (peg.1550) or (peg.986)

6. Xanthosine-5'-phosphate:L-glutamine amido-ligase (AMP-forming), EC 6.3.5.2
   H2O + ATP + L-Glutamine + XMP → PPi + AMP + L-Glutamate + H+ + GMP  (cytosol)
   Genes: peg.987

7. ATP:AMP phosphotransferase, EC 2.7.4.3
   ATP + AMP ⇌ 2 ADP  (cytosol)
   Genes: peg.3

8. ATP:nucleoside-diphosphate phosphatransferase, EC 2.7.4.6
   ATP + GDP ⇌ ADP + GTP  (cytosol)
   Genes: peg.1293

9. AMP:pyrophosphate phosphoribosyltransferase, EC 2.4.2.7
   PRPP + Adenine → PPi + AMP  (cytosol)
   Genes: peg.2276

Genes: peg.2050, peg.987, peg.2095, peg.2036, peg.3, peg.1550, peg.986, peg.1293, peg.2276